model_Cauris2020 (icakin/Candidas): One carbon pool by folate
Organism: an organism or community that the file does not name
24 reactions and 25 genes.

1. 5-Methyltetrahydrofolate + NAD+ <=> 5,10-Methylenetetrahydrofolate + NADH + H+ (R07168__cyto), EC 1.5.1.20
   C00003_NAD+ + C00440_5-Methyltetrahydrofolate <-> C00143_5,10-Methylenetetrahydrofolate + C00004_NADH + C00080_H+  (cytoplasmic)
   Genes: XP_025342293.1 or XP_025343176.1
   KEGG R07168

2. 5,10-Methylenetetrahydrofolate + NAD+ <=> 5,10-Methenyltetrahydrofolate + NADH (R01218__cyto), EC 1.5.1.15
   C00143_5,10-Methylenetetrahydrofolate + C00003_NAD+ <-> C00004_NADH + C00445_5,10-Methenyltetrahydrofolate  (cytoplasmic)
   Genes: XP_025341853.1
   KEGG R01218

3. 5'-Phosphoribosylglycinamide + 5,10-Methenyltetrahydrofolate + H2O <=> 5'-Phosphoribosyl-N-formylglycinamide + Tetrahydrofolate (R04326__cyto), EC 2.1.2.2
   C03838_5'-Phosphoribosylglycinamide + C00445_5,10-Methenyltetrahydrofolate + C00001 <-> C00101_Tetrahydrofolate + C04376_5'-Phosphoribosyl-N-formylglycinamide + C00080_H+  (cytoplasmic)
   Genes: XP_025341283.1
   KEGG R04326

4. NADP+ + Dihydrofolate <=> NADPH + Folate + H+ (R02236__cyto), EC 1.5.1.3
   C00415_Dihydrofolate + C00006_NADP+ <-> C00005_NADPH + C00080_H+ + C00504_Folate  (cytoplasmic)
   Genes: XP_025339718.1
   KEGG R02236

5. 5-Methyltetrahydrofolate + NADP+ <=> 5,10-Methylenetetrahydrofolate + NADPH + H+ (R01224__cyto), EC 2.1.2.7
   C00006_NADP+ + C00440_5-Methyltetrahydrofolate <-> C00005_NADPH + C00143_5,10-Methylenetetrahydrofolate + C00080_H+  (cytoplasmic)
   Genes: XP_025342293.1
   KEGG R01224

6. Folinic acid <=> 5,10-Methenyltetrahydrofolate + H2O (R02300__cyto), EC 2.1.2.10
   C03479_Folinic acid + C00080_H+ <-> C00445_5,10-Methenyltetrahydrofolate + C00001  (cytoplasmic)
   Genes: XP_025343944.1
   KEGG R02300

7. 5,10-Methylenetetrahydrofolate + Glycine + H2O <=> Tetrahydrofolate + L-Serine (R00945__cyto), EC 2.1.2.1
   C00037_Glycine + C00143_5,10-Methylenetetrahydrofolate + C00001 <-> C00101_Tetrahydrofolate + C00065_L-Serine  (cytoplasmic)
   Genes: XP_025342547.1 or XP_025343133.1
   KEGG R00945

8. 10-Formyltetrahydrofolate + 5'-Phosphoribosylglycinamide <=> Tetrahydrofolate + 5'-Phosphoribosyl-N-formylglycinamide (R04325__cyto), EC 2.1.2.2
   C03838_5'-Phosphoribosylglycinamide + C00234_10-Formyltetrahydrofolate <-> C00101_Tetrahydrofolate + C04376_5'-Phosphoribosyl-N-formylglycinamide  (cytoplasmic)
   Genes: XP_025341283.1
   KEGG R04325

9. Tetrahydrofolate + Formate + ATP <=> ADP + Orthophosphate + 10-Formyltetrahydrofolate (R00943__cyto), EC 6.3.4.3
   C00101_Tetrahydrofolate + C00058_Formate + C00002_ATP <-> C00008_ADP + C00009_Orthophosphate + C00234_10-Formyltetrahydrofolate  (cytoplasmic)
   Genes: XP_025341200.1 or XP_025342445.1
   KEGG R00943

10. 10-Formyltetrahydrofolate + 1-(5'-Phosphoribosyl)-5-amino-4-imidazolecarboxamide <=> Tetrahydrofolate + 1-(5'-Phosphoribosyl)-5-formamido-4-imidazolecarboxamide (R04560__cyto), EC 2.1.2.3
   C00234_10-Formyltetrahydrofolate + C04677_1-(5'-Phosphoribosyl)-5-amino-4-imidazolecarboxamide <-> C00101_Tetrahydrofolate + C04734_1-(5'-Phosphoribosyl)-5-formamido-4-imidazolecarboxamide  (cytoplasmic)
   Genes: XP_025341005.1
   KEGG R04560

11. [Protein]-S8-aminomethyldihydrolipoyllysine + Tetrahydrofolate => Dihydrolipoylprotein + 5,10-Methylenetetrahydrofolate + Ammonia (R04125__cyto), EC 2.1.2.10
   C00101_Tetrahydrofolate + C01242_[Protein]-S8-aminomethyldihydrolipoyllysine -> C00014_Ammonia + C00143_5,10-Methylenetetrahydrofolate + C02972_Dihydrolipoylprotein  (cytoplasmic)
   Genes: XP_025343944.1
   KEGG R04125

12. dUMP + 5,10-Methylenetetrahydrofolate <=> Dihydrofolate + dTMP (R02101__cyto), EC 2.1.1.45
   C00143_5,10-Methylenetetrahydrofolate + C00365_dUMP <-> C00415_Dihydrofolate + C00364_dTMP  (cytoplasmic)
   Genes: XP_025340161.1
   KEGG R02101

13. 5-Methyltetrahydrofolate + L-Homocysteine <=> Tetrahydrofolate + L-Methionine (R00946__cyto), EC 2.1.1.13
   C00155_L-Homocysteine + C00440_5-Methyltetrahydrofolate <-> C00101_Tetrahydrofolate + C00073_L-Methionine  (cytoplasmic)
   Genes: XP_025339772.1 or XP_025340288.1 or XP_025340960.1 or XP_025341101.1 or XP_025341151.1 or XP_025341435.1 or XP_025341442.1 or XP_025342344.1 or XP_025342368.1 or XP_025342777.1 or XP_025343160.1 or XP_025344269.1 or XP_025344279.1
   KEGG R00946

14. 5-Methyltetrahydrofolate + NAD+ <=> 5,10-Methylenetetrahydrofolate + NADH + H+ (R07168__mito), EC 1.5.1.20
   C00440_5-Methyltetrahydrofolate + C00003_NAD+ <-> C00080_H+ + C00143_5,10-Methylenetetrahydrofolate + C00004_NADH  (mitochondria)
   Genes: XP_025342293.1 or XP_025343176.1
   KEGG R07168

15. Tetrahydrofolate + 2 NAD+ <=> Folate + 2 NADH + 2 H+ (R00937__mito), EC 1.5.1.3
   2 C00003_NAD+ + C00101_Tetrahydrofolate <-> C00504_Folate + 2 C00080_H+ + 2 C00004_NADH  (mitochondria)
   Genes: XP_025339718.1
   KEGG R00937

16. Dihydrofolate + NAD+ <=> Folate + NADH + H+ (R02235__mito), EC 1.5.1.3
   C00415_Dihydrofolate + C00003_NAD+ <-> C00504_Folate + C00080_H+ + C00004_NADH  (mitochondria)
   Genes: XP_025339718.1
   KEGG R02235

17. Tetrahydrofolate + NAD+ <=> Dihydrofolate + NADH + H+ (R00936__mito), EC 1.2.1.27
   C00003_NAD+ + C00101_Tetrahydrofolate <-> C00415_Dihydrofolate + C00080_H+ + C00004_NADH  (mitochondria)
   Genes: XP_025339718.1
   KEGG R00936

18. Tetrahydrofolate + NADP+ <=> Dihydrofolate + NADPH + H+ (R00939__mito), EC 1.5.1.3
   C00006_NADP+ + C00101_Tetrahydrofolate <-> C00415_Dihydrofolate + C00005_NADPH + C00080_H+  (mitochondria)
   Genes: XP_025339718.1
   KEGG R00939

19. 5,10-Methylenetetrahydrofolate + NADP+ <=> 5,10-Methenyltetrahydrofolate + NADPH (R01220__mito), EC 1.5.1.5
   C00006_NADP+ + C00143_5,10-Methylenetetrahydrofolate <-> C00005_NADPH + C00445_5,10-Methenyltetrahydrofolate  (mitochondria)
   Genes: XP_025341200.1 or XP_025342445.1
   KEGG R01220

20. Tetrahydrofolate + 2 NADP+ <=> Folate + 2 NADPH + 2 H+ (R00940__mito), EC 1.5.1.3
   2 C00006_NADP+ + C00101_Tetrahydrofolate <-> 2 C00005_NADPH + C00504_Folate + 2 C00080_H+  (mitochondria)
   Genes: XP_025339718.1
   KEGG R00940

21. NADP+ + Dihydrofolate <=> NADPH + Folate + H+ (R02236__mito), EC 1.5.1.3
   C00415_Dihydrofolate + C00006_NADP+ <-> C00005_NADPH + C00504_Folate + C00080_H+  (mitochondria)
   Genes: XP_025339718.1
   KEGG R02236

22. 5,10-Methenyltetrahydrofolate + H2O <=> 10-Formyltetrahydrofolate + H+ (R01655__mito), EC 3.5.4.9
   C00001 + C00445_5,10-Methenyltetrahydrofolate <-> C00080_H+ + C00234_10-Formyltetrahydrofolate  (mitochondria)
   Genes: XP_025341200.1 or XP_025342445.1
   KEGG R01655

23. 5,10-Methylenetetrahydrofolate + Glycine + H2O <=> Tetrahydrofolate + L-Serine (R00945__mito), EC 2.1.2.1
   C00037_Glycine + C00001 + C00143_5,10-Methylenetetrahydrofolate <-> C00065_L-Serine + C00101_Tetrahydrofolate  (mitochondria)
   Genes: XP_025342547.1 or XP_025343133.1
   KEGG R00945

24. [Protein]-S8-aminomethyldihydrolipoyllysine + Tetrahydrofolate => Dihydrolipoylprotein + 5,10-Methylenetetrahydrofolate + Ammonia (R04125__mito), EC 2.1.2.10
   C01242_[Protein]-S8-aminomethyldihydrolipoyllysine + C00101_Tetrahydrofolate -> C02972_Dihydrolipoylprotein + C00143_5,10-Methylenetetrahydrofolate + C00014_Ammonia  (mitochondria)
   Genes: XP_025343944.1
   KEGG R04125